One subsystem of GCA_002959915.1 (dienerlab/2026_strain_course), a genome-scale metabolic model of an organism or community that the file does not name: 8 reactions and 6 genes.

- Phosphoenolpyruvate + UDP-N-acetylglucosamine => Phosphate + UDP-N-acetylglucosamine enolpyruvate in the cytosol. Phosphoenolpyruvate:UDP-N-acetyl-D-glucosamine 1-carboxyvinyl-transferase (EC 2.5.1.7), encoded by PPDE01000011_1_83. KEGG R00660; MetaNetX MNXR105032.
- H+ + NADH + UDP-N-acetylglucosamine enolpyruvate => NAD + UDP-MurNAc in the cytosol. UDP-N-acetylmuramate:NADP+ oxidoreductase (EC 1.3.1.98), encoded by PPDE01000010_1_37. MetaNetX MNXR108012.
- ATP + L-Alanine + UDP-MurNAc => Phosphate + H+ + ADP + UDP-N-acetylmuramoyl-L-alanine in the cytosol. UDP-N-acetylmuramate:L-alanine ligase (ADP-forming) (EC 6.3.2.8), encoded by PPDE01000008_1_510. MetaNetX MNXR105039.
- H+ + NADPH + UDP-N-acetylglucosamine enolpyruvate => NADP + UDP-MurNAc in the cytosol. UDP-N-acetylmuramate:NADP+ oxidoreductase (EC 1.3.1.98), encoded by PPDE01000010_1_37. MetaNetX MNXR105041.
- ATP + 2 D-Alanine => Phosphate + H+ + ADP + Ala-Ala in the cytosol. D-AlanineD-Alanine ligase (ADP-forming) (EC 6.3.2.4), encoded by PPDE01000008_1_509. KEGG R01150; MetaNetX MNXR95678.
- ATP + Ala-Ala + UDP-N-acetylmuramoyl-L-alanyl-D-glutamyl-L-lysine => Phosphate + H+ + ADP + UDP-N-acetylmuramoyl-L-alanyl-D-glutamyl-L-lysyl-D-alanyl-D-alanine in the cytosol. UDP-N-acetylmuramoyl-L-alanyl-D-glutamyl-L-lysine:alanyl-D-alanine ligase (ADP-forming) (EC 6.3.2.10), encoded by PPDE01000008_1_514.
- ATP + Ala-Ala + UDP-N-acetylmuramoyl-L-alanyl-D-gamma-glutamyl-meso-2-6-diaminopimelate => Phosphate + H+ + ADP + UDP-N-acetylmuramoyl-L-alanyl-D-glutamyl-6-carboxy-L-lysyl-D-alanyl- D-alanine in the cytosol. UDP-N-acetylmuramoyl-L-alanyl-D-glutamyl-meso-2,6-diaminoheptanedioate:D-alanyl-D-alanine ligase(ADP-forming) (EC 6.3.2.10), encoded by PPDE01000008_1_514. KEGG R04617; MetaNetX MNXR109004.
- ATP + meso-2,6-Diaminopimelate + UDP-N-acetylmuramoyl-L-alanyl-D-glutamate => Phosphate + H+ + ADP + UDP-N-acetylmuramoyl-L-alanyl-D-gamma-glutamyl-meso-2-6-diaminopimelate in the cytosol. UDP-N-acetylmuramoyl-L-alanyl-D-glutamate:(L)-meso-2,6-diaminoheptanedioate gamma-ligase (ADP-forming) (EC 6.3.2.13), encoded by PPDE01000008_1_515. KEGG R02788; MetaNetX MNXR107722.

Subsystem: UDP-N-acetylmuramoyl-pentapeptide biosynthesis III (meso-diaminopimelate containing)